Reduced_model_CF_ZeLa_P4_Bio146 (LewisLabUCSD/iCHO3K): SPHINGOLIPID METABOLISM
Organism: an organism or community that the file does not name
48 reactions and 98 genes.

- galactosyl glucosyl ceramide + udpgalactose -> H+ + udp c9h11n2o12p2 + trihexosyl ceramide in the cytosol. Lactosylceramide 4-alpha-galactosyltransferase, encoded by A4galt.
- h2o + n-acylsphingosine -> r total + sphingosine cytosol in the endoplasmic reticulum. Alkaline Ceramidase 1 (Acer1) Or Alkaline Ceramidase 3 (Acer3), encoded by Acer1 or Acer3.
- h2o + dihydroceramide -> r total + sphinganine in the Golgi apparatus. Alkaline Ceramidase 2 (Acer2) Or Alkaline Ceramidase 3 (Acer3), encoded by Acer2 or Acer3.
- h2o + phytoceramide -> r total + phytosphingosine in the Golgi apparatus. Alkaline Ceramidase 3 (Acer3) Or Alkaline Ceramidase 2 (Acer2), encoded by Acer3 or Acer2.
- h2o + phytoceramide -> r total + phytosphingosine in the endoplasmic reticulum. Alkaline Ceramidase 3 (Acer3), encoded by Acer3.
- h2o + sulfatide galactocerebroside -> H+ + sulfate + d-galactosyl-n-acylsphingosine in the lysosome. Arylsulfatase A, encoded by Arsa.
- h2o + d-galactosyl-n-acylsphingosine -> d-galactose + n-acylsphingosine in the lysosome. Galactocerebrosidase, encoded by Galc.
- h2o + n-acylsphingosine -> rtotal c + sphingosine cytosol in the lysosome. N-acylsphingosine amidohydrolase, encoded by Asah1.
- udpgalactose + d-glucosyl-n-acylsphingosine -> H+ + udp c9h11n2o12p2 + galactosyl glucosyl ceramide in the Golgi apparatus. UDP-GlcNac:Betagal Beta-1, 3-N-Acetylglucosaminyltransferase 3, Golgi Apparatus, encoded by B3gnt3.
- galactosyl glucosyl ceramide + cmp-n-acetylneuraminate -> H+ + cmp c9h12n3o8p + alpha-n-acetylneuraminosyl-(2->3)-beta-d-galactosyl-(1->4)-beta-d-glucosylceramide(1-); gm3 in the Golgi apparatus. Lactosylceramide alpha-2,3-sialyltransferase, Golgi apparatus, encoded by St3gal5.
- cmp-n-acetylneuraminate + alpha-n-acetylneuraminosyl-(2->3)-beta-d-galactosyl-(1->4)-beta-d-glucosylceramide(1-); gm3 -> H+ + cmp c9h12n3o8p + gd3 in the Golgi apparatus. Beta-galactoside alpha-2,3-sialyltransferase, encoded by St8sia1.
- acetyl-coa + gd3 -> CoA + 9-o-acetylated gd3 in the Golgi apparatus. Ganglioside O-acetylation, encoded by Slc33a1.
- h2o + gd1b -> d-galactose + gd2 in the lysosome. Beta-Galactosidase, Lysosomal, encoded by Glb1.
- h2o + gd2 -> n-acetyl-d-galactosamine + gd3 in the lysosome. Hexosaminidase A, Lysosomal, encoded by (Hexa and LOC100756663) or LOC100756951 or LOC100766960.
- acetyl-coa + gd3 -> CoA + 9-o-acetylated gd3 in the cytosol. Ganglioside O-acetylation, encoded by Slc33a1.
- h2o + digalactosylceramide -> d-galactose + d-galactosyl-n-acylsphingosine in the lysosome. galactosidase, alpha, encoded by Gla.
- h2o + alpha-n-acetylneuraminosyl-(2->3)-beta-d-galactosyl-(1->4)-beta-d-glucosylceramide(1-); gm3 -> n-acetylneuraminate + galactosyl glucosyl ceramide in the lysosome. Sialidase, Lysosomal (Neu1), encoded by Glb1 and Neu1 and Ctsa and Galns.
- h2o + galactosyl glucosyl ceramide -> d-galactose + d-glucosyl-n-acylsphingosine in the lysosome. Beta-galactosidase, encoded by (Galns and Glb1 and Ctsa) or (Glb1 and Ctsa).
- h2o + d-glucosyl-n-acylsphingosine -> d-glucose + n-acylsphingosine in the lysosome. Glucosylceramidase, encoded by Gba1.
- h2o + gd1b -> n-acetylneuraminate + ganglioside gm1 in the cytosol. Sialidase, Cytosol (Neu2), encoded by Neu2.
- h2o + ganglioside gm1 -> n-acetylneuraminate + gibberellin a1(1-) in the cytosol. Sialidase, Cytosol (Neu2), encoded by Neu2.
- h2o + gq1b -> n-acetylneuraminate + gt1b in the extracellular space. Sialidase, Plasma Membrane (Neu3), encoded by Neu3.
- h2o + gt1b -> n-acetylneuraminate + gd1b in the extracellular space. Sialidase, Plasma Membrane (Neu3), encoded by Neu3.
- h2o + gd1b -> ganglioside gm1 + n-acetylneuraminate in the extracellular space. Sialidase, Plasma Membrane (Neu3), encoded by Neu3.
- h2o + n-acetylneuraminosyl-d-galactosyl-n-acetyl-d-galactosaminyl-(n-acetylneuraminosyl)-d-galactosyl-d-glucosylceramide dianion -> n-acetylneuraminate + ganglioside gm1 in the nucleus. Sialidase, Nucleus (Neu3 Or Neu1), encoded by Neu3 or Neu1.
- H+ + l-serine + palmitoyl-coa (n-c16:0coa) -> co2 + CoA + 3 dehydrosphinganine c18h38no2 in the cytosol. serine C-palmitoyltransferase (EC 2.3.1.50), encoded by (Sptlc1 and Sptlc2) or (Sptlc1 and Sptlc3).
- H+ + NADPH + 3 dehydrosphinganine c18h38no2 -> NADP+ + sphinganine c18h40no2 in the cytosol. 3-Dehydrosphinganine reductase (EC 1.1.1.102), encoded by Kdsr.
- sphinganine c18h40no2 + rtotal2coa c -> H+ + CoA + dihydroceramide in the cytosol. Sphingosine N-Acyltransferase, encoded by Cers4 or Cers5 or Cers2 or Cers3 or Cers6 or Cers1.
- H+ + o2 + NADPH + dihydroceramide -> h2o + NADP+ + phytoceramide in the cytosol. Sphingolipid C-4 Hydroxylase (Des2), encoded by Degs2.
- FAD + dihydroceramide -> FADH2 + n-acylsphingosine in the cytosol. dihydroceramide desaturase, encoded by LOC100760423 or Degs2.
- atp c10h12n5o13p3 + n-acylsphingosine -> H+ + adp c10h12n5o10p2 + ceramide 1-phosphate(2-) in the cytosol. Ceramide kinase, encoded by Cerk.
- H+ + CoA + n-acylsphingosine -> sphingosine cytosol + rtotal2coa c in the cytosol. Sphingosine N-Acyltransferase, encoded by Cers4 or Cers5 or Cers2 or Cers3 or Cers6 or Cers1.
- atp c10h12n5o13p3 + sphingosine cytosol -> H+ + adp c10h12n5o10p2 + sphingosine 1-phosphate in the cytosol. sphingosine kinase 2 (EC 2.7.1.91), encoded by Sphk2 or Sphk1.
- sphingosine 1-phosphate -> ethanolamine phosphate c2h7no4p + hexadecenal in the cytosol. sphinganine-1-phosphate palmitaldehyde-lyase, encoded by Sgpl1.
- H+ + NADPH + hexadecenal -> NADP+ + hexadecanal c16h32o in the cytosol. hexadecanal:NADP+ delta2-oxidoreductase, no gene assigned.
- phosphatidylcholine + n-acylsphingosine -> Diacylglycerol + sphingomyelin betaine in the cytosol. Sphingomyelin synthase (cho), encoded by Sgms1 or Sgms2.
- h2o + sphingomyelin betaine -> H+ + n-acylsphingosine + choline phosphate c5h13no4p in the cytosol. Sphingomyelin Phosphodiesterase, encoded by Smpd3 or Smpd2 or Smpd4 or Smpd1 or Enpp7.
- udpglucose + n-acylsphingosine -> H+ + udp c9h11n2o12p2 + d-glucosyl-n-acylsphingosine in the cytosol. Ceramide Glucosyltransferase (EC 2.4.1.80), encoded by Ugcg.
- H+ + o2 + NADPH + dihydroceramide -> h2o + NADP+ + phytoceramide-pool in the cytosol. HMR_0715, encoded by Degs2.
- H+ + h2o + phytoceramide-pool -> r total 2 position + phytosphingosine in the cytosol. Phytoceramide Amidohydrolase, encoded by Acer3 or Asah1 or Acer1 or Acer2 or Asah2.
- H+ + h2o + dihydroceramide <-> sphinganine c18h40no2 + r total 2 position in the cytosol. Ceramidase, encoded by Acer3 or Asah1 or Acer1 or Acer2 or Asah2.
- atp c10h12n5o13p3 + sphinganine c18h40no2 -> H+ + adp c10h12n5o10p2 + sphinganine 1 phosphate c18h39no5p in the cytosol. sphingolipid long chain base kinase (sphinganine) (EC 2.7.1.91), encoded by Sphk2 or Sphk1.
- h2o + sphinganine 1 phosphate c18h39no5p -> phosphate + sphinganine c18h40no2 in the cytosol. 3-sn-phosphatidate phosphohydrolase Sphingolipid metabolism EC:3.1.3.4, encoded by Sgpp1 or Sgpp2.
- atp c10h12n5o13p3 + phytosphingosine -> H+ + adp c10h12n5o10p2 + phytosphingosine-1-phosphate in the cytosol. Sphingosine Kinase 1, encoded by Sphk1.
- h2o + sphingosine 1-phosphate -> H+ + hexadecanoate (n-c16:0) + ethanolamine phosphate c2h7no4p in the endoplasmic reticulum. Sphingosine-1-phosphate lyase, encoded by Sgpl1.
- h2o + sphingomyelin betaine -> H+ + choline phosphate c5h13no4p + n-acylsphingosine in the lysosome. sphingomyelin phosphodiesterase 3, neutral membrane (neutral sphingomyelinase II), encoded by Smpd1.
- udpglucose + n-acylsphingosine -> H+ + udp c9h11n2o12p2 + d-glucosyl-n-acylsphingosine in the endoplasmic reticulum. Ceramide glucosyltransferase, encoded by Ugcg.
- d-glucosyl-n-acylsphingosine + udpgalactose -> H+ + udp c9h11n2o12p2 + galactosyl glucosyl ceramide in the endoplasmic reticulum. HMR 0765, encoded by Glt8d1 or B4galt7 or Pigv or Pigb or Pomgnt1 or B4galt1 or Uggt2 or Galntl5 or Galnt7 or B4galt2 or A4gnt or B4galt6 or Glt8d2 or B4galt4 or LOC100760777 or Stt3a or Uggt1 or B4galnt3 or Pigm or Ogt or Gbgt1 or B3gnt7 or B4galt5 or B4galt3 or B3galt2 or B3galnt2 or Poglut1 or Stt3b or B4galnt2 or Mgat5b or B3gnt2 or B3galt1 or Fut9 or Fut10 or B3gntl1 or B3gnt4 or B3gnt5 or B3gnt8 or B3gnt3 or Fut7 or B3galt5 or B3glct or Fut4 or Fut11 or B3gnt6 or LOC100761532 or Mgat4d or B3gnt9 or Alg1.